Cholesterol metabolism in Prevotella buccalis ATCC 35310
Subsystem of AGORA2 Prevotella buccalis ATCC 35310, a genome-scale metabolic model of Prevotella buccalis ATCC 35310, version 2.01. It holds 4 reactions and 3 genes.
Reactions are grouped by the subsystem they have in other AGORA2 strains.

1. Dimethylallyltranstransferase (DMATT), EC 2.5.1.1
   Dimethylallyl diphosphate + Isopentenyl diphosphate → Geranyl diphosphate + Diphosphate  (cytoplasm)
   Genes: unknown genes and HMPREF0650_RS02370 and unknown gene
   Rhea 22411; KEGG R01658; MetaNetX MNXR97512

2. Geranyltranstransferase (GRTT), EC 2.5.1.10
   Geranyl diphosphate + Isopentenyl diphosphate → Farnesyl diphosphate + Diphosphate  (cytoplasm)
   Genes: unknown genes and HMPREF0650_RS02370
   Rhea 19364; KEGG R02003; MetaNetX MNXR99634

3. Farnesyltranstransferase (FRTT), EC 2.5.1.29
   Farnesyl diphosphate + Isopentenyl diphosphate → 2-trans,6-trans,10-trans-geranylgeranyl diphosphate(3-) + Diphosphate  (cytoplasm)
   Genes: HMPREF0650_RS02370
   MetaNetX MNXR55435

4. Farnesyltranstransferase (Trans, Trans, Cis-Geranylgeranyl Diphosphate-Generating) (FT), EC 2.5.1.-
   Farnesyl diphosphate + Isopentenyl diphosphate → Diphosphate + trans,trans,cis-Geranylgeranyl diphosphate  (cytoplasm)
   Genes: HMPREF0650_RS10660 or HMPREF0650_RS01110
   MetaNetX MNXR99666